Glycine, serine and threonine metabolism in Enterococcus faecalis
Subsystem of 657310.3 (emmamglass/PATHGENN), a genome-scale metabolic model of Enterococcus faecalis. It holds 20 reactions and 25 genes.
The model file names no subsystems; reactions are grouped by the subsystem or pathway that their identifiers have in BiGG, VMH, KEGG or MetaCyc, so a group may be only a fragment of its pathway.
Identifiers like efl:EF62_2640 are KEGG genes, often of other species, which seem to stand in for this genome's matching genes.

- L-Homoserine + NAD <=> L-Aspartate4-semialdehyde + NADH + H+ in the cytosol. Homoserine Dehydrogenase (EC 1.1.1.3), encoded by efl:EF62_2640.
- NADP + L-Homoserine <=> NADPH + H+ + L-Aspartate4-semialdehyde in the cytosol. Homoserine Dehydrogenase (EC 1.1.1.3), encoded by efl:EF62_2640.
- NADPH + H+ + 4-Phospho-L-aspartate <=> NADP + Phosphate + L-Aspartate4-semialdehyde in the cytosol. Aspartate-Semialdehyde Dehydrogenase (EC 1.2.1.11), encoded by kci:CKCE_0405 or efa:EF1183.
- Glycerate + NADP <=> Hydroxypyruvate + NADPH + H+ in the cytosol. D-Glycerate Dehydrogenase (EC 1.1.1.79, 1.1.1.81), encoded by baci:B1NLA3E_11100.
- NAD + Glycerate <=> NADH + H+ + Hydroxypyruvate in the cytosol. D-Glycerate Dehydrogenase (EC 1.1.1.26, 1.1.1.29, 1.1.1.81), encoded by baci:B1NLA3E_11100 or tex:Teth514_1080.
- Glyoxalate + L-Serine <=> Glycine + Hydroxypyruvate in the cytosol. Serine--Glyoxylate Aminotransferase (EC 2.6.1.45), encoded by tfr:BR63_07000.
- L-Glutamate + Glyoxalate <=> 2-Oxoglutarate + Glycine in the cytosol. Glycine Transaminase (EC 2.6.1.4, 2.6.1.44), encoded by tfr:BR63_07000.
- L-Serine + Tetrahydrofolate <=> H2O + Glycine + 5-10-Methylenetetrahydrofolate in the cytosol. 5,10-Methylenetetrahydrofolate:glycine hydroxymethyltransferase (EC 2.1.2.1), encoded by efa:EF2550 or aji:C0Z10_10315.
- Glycine + L-Arginine <=> Glycocyamine + Ornithine in the cytosol. Arginine-Glycine Transamidinase (EC 2.1.4.1), encoded by pmad:BAY61_05430.
- Pyruvate + L-Serine <=> L-Alanine + Hydroxypyruvate in the cytosol. Serine--Pyruvate Aminotransferase (EC 2.6.1.51), encoded by tfr:BR63_07000.
- Dihydrolipolprotein + NAD <=> Lipoylprotein + NADH + H+ in the cytosol. dihydrolipoylprotein:NAD+ oxidoreductase (EC 1.8.1.4), encoded by efs:EFS1_1175 or ene:ENT_10650.
- ATP + L-Homoserine => O-Phospho-L-homoserine + ADP + H+ in the cytosol. ATP:L-homoserine O-phosphotransferase (EC 2.7.1.39), encoded by hsw:Hsw_PA0101 or efi:OG1RF_11851.
- H2O + O-Phospho-L-homoserine => L-Threonine + Phosphate in the cytosol. O-Phospho-L-homoserine phospho-lyase (adding water) (EC 4.2.3.1, 4.2.99.2), encoded by efi:OG1RF_11852.
- Ectoine + H2O <=> (2S)-2-acetamido-4-aminobutanoate in the cytosol. R09800 (EC 3.5.4.44), encoded by bbev:BBEV_1548.
- ATP + L-Aspartate <=> 4-Phospho-L-aspartate + ADP in the cytosol. Aspartate Kinase (EC 2.7.2.4), encoded by efs:EFS1_0253.
- phosphoserine + H2O => Phosphate + L-Serine in the cytosol. L-O-Phosphoserine phosphohydrolase (EC 3.1.3.3), encoded by cazo:G3A45_01230 or obj:EIO64_02585 or pmm:PMM0515.
- L-Serine => NH3 + Pyruvate in the cytosol. L-Serine Ammonia-Lyase (EC 4.2.1.13, 4.3.1.17, 4.3.1.19), encoded by efl:EF62_0483 or ene:ENT_18860 or efi:OG1RF_12085 or efa:EF0099.
- L-Serine + H+ + H2S <=> H2O + L-Cysteine in the cytosol. L-Serine Hydro-Lyase (Adding Hydrogen Sulfide, L-Cysteine-Forming) (EC 4.2.1.22), encoded by pbf:CFX0092_A0187.
- L-Serine + Homocysteine <=> H2O + (2R)-2-azaniumyl-4-{[(2R)-2-azaniumyl-2-carboxylatoethyl]sulfanyl}butanoate in the cytosol. CYSTATHIONINE-BETA-SYNTHASE-RXN (EC 4.2.1.22), encoded by pbf:CFX0092_A0187.
- Creatine + H2O => Urea + Sarcosine in the cytosol. Creatine amidinohydrolase (EC 3.5.3.3), encoded by mamo:A6B35_32655.